One subsystem of AGORA2 Streptococcus mutans 14D, a genome-scale metabolic model of Streptococcus mutans 14D, version 2.01: 15 reactions and 10 genes.

1. S-Adenosyl-L-methionine:zymosterol C-methyltransferase
   S-Adenosyl-L-methionine + zymosterol ⇌ S-Adenosyl-L-homocysteine + Fecosterol + proton  (cytosol)
   Genes: SMU92_RS05885 or I6L88_RS04600

2. S-Adenosyl-L-methionine: Cycloartenol Methyltransferase
   S-Adenosyl-L-methionine + Cycloartenol ⇌ 24-Methylenecycloartanol + S-Adenosyl-L-homocysteine + proton  (cytosol)
   Genes: SMU92_RS05885 or I6L88_RS04600

3. hydroxycinnamoyl-CoA:anthocyanidin 3,5-diglucoside 5-O-glucoside-6-O-hydroxycinnamoyltransferase
   Caffeoyl-CoA + Pelargonidin 3,5-di-beta-D-glucoside ⇌ Coenzyme A + proton + Pelargonidin 3-glucoside 5-caffeoylglucoside  (cytosol)
   Genes: SMU92_RS00570

4. hydroxycinnamoyl-CoA:anthocyanidin 3,5-diglucoside 5-O-glucoside-6-O-hydroxycinnamoyltransferase
   Caffeoyl-CoA + Delphinidin 3,5-diglucoside ⇌ Coenzyme A + Delphinidin 3-glucoside 5-caffoyl-glucoside + proton  (cytosol)
   Genes: SMU92_RS00570

5. hydroxycinnamoyl-CoA:anthocyanidin 3,5-diglucoside 5-O-glucoside-6-O-hydroxycinnamoyltransferase
   4-coumaroyl-CoA(4-) + Pelargonidin 3,5-di-beta-D-glucoside ⇌ Pelargonidin 3-O-beta-D-glucoside 5-O-(6-coumaroyl-beta-D-glucoside) + Coenzyme A  (cytosol)
   Genes: SMU92_RS00570

6. hydroxycinnamoyl-CoA:anthocyanidin 3,5-diglucoside 5-O-glucoside-6-O-hydroxycinnamoyltransferase
   4-coumaroyl-CoA(4-) + Delphinidin 3,5-diglucoside ⇌ Delphinidin 3-O-beta-D-glucoside 5-O-(6-coumaroyl-beta-D-glucoside) + Coenzyme A  (cytosol)
   Genes: SMU92_RS00570

7. hydroxycinnamoyl-CoA:anthocyanidin 3,5-diglucoside 5-O-glucoside-6-O-hydroxycinnamoyltransferase
   Caffeoyl-CoA + Cyanin ⇌ Cyanidin 3-glucoside 5-caffeoylglucoside + Coenzyme A + proton  (cytosol)
   Genes: SMU92_RS00570

8. hydroxycinnamoyl-CoA:anthocyanidin 3,5-diglucoside 5-O-glucoside-6-O-hydroxycinnamoyltransferase
   4-coumaroyl-CoA(4-) + Cyanin ⇌ Cyanidin 3-O-beta-D-glucoside 5-O-(6-coumaroyl-beta-D-glucoside) + Coenzyme A  (cytosol)
   Genes: SMU92_RS00570

9. (R)-mandelate:NAD+ 2-oxidoreductase
   Nicotinamide adenine dinucleotide + (R)-Mandelate ⇌ Benzoylformate + proton + Nicotinamide adenine dinucleotide - reduced  (cytosol)
   Genes: SMU92_RS05690 or WP_002264294.1

10. (R)-(+)-Citronellal:NAD+ Oxidoreductase
   Water + Nicotinamide adenine dinucleotide + (R)-(+)-Citronellal ⇌ Citronellate + 2 proton + Nicotinamide adenine dinucleotide - reduced  (cytosol)
   Genes: SMU92_RS05690 or WP_002264294.1

11. (S)-(-)-Citronellal:NAD+ Oxidoreductase
   Water + Nicotinamide adenine dinucleotide + (S)-3,7-Dimethyloct-6-enal ⇌ Citronellate + 2 proton + Nicotinamide adenine dinucleotide - reduced  (cytosol)
   Genes: WP_002264294.1 or SMU92_RS05690

12. thiomorpholine-3-carboxylate:NADP+ 5,6-oxidoreductase
   Nicotinamide adenine dinucleotide phosphate + Thiomorpholine 3-carboxylate ⇌ 3,4-Dehydrothiomorpholine-3-carboxylate + proton + Nicotinamide adenine dinucleotide phosphate - reduced  (cytosol)
   Genes: I6L88_RS03975 or WP_002276994.1

13. thiomorpholine-3-carboxylate:NAD+ 5,6-oxidoreductase
   Nicotinamide adenine dinucleotide + Thiomorpholine 3-carboxylate ⇌ 3,4-Dehydrothiomorpholine-3-carboxylate + proton + Nicotinamide adenine dinucleotide - reduced  (cytosol)
   Genes: WP_002276994.1 or I6L88_RS03975

14. violaxanthin-neoxanthin isomerase (epoxide-opening)
   Violaxanthin ⇌ Neoxanthin  (cytosol)
   Genes: WP_002273882.1 or SMU92_RS01975 or WP_002266085.1

15. violaxanthin-neoxanthin isomerase (epoxide-opening)
   9-cis-Neoxanthin ⇌ 9-cis-Violaxanthin  (cytosol)
   Genes: WP_002266085.1 or WP_002273882.1 or SMU92_RS01975

Subsystem: Flavonoid, isoflavonoid, and polyphenol metabolism